# Cardiolipin Biosynthesis CL(16:0/18:1(9Z)/16:1(9Z)/18:1(9Z)) (SMP0068663, PW069676)

Organism: Mus musculus
Category: Metabolite Pathway / Metabolic
Propagated by homology from SMP0027214

## Description
Cardiolipin (CL) is an important component of the inner mitochondrial membrane where it constitutes about 20% of the total lipid composition. It is essential for the optimal function of numerous enzymes that are involved in mitochondrial energy metabolism (Wikipedia). Cardiolipin biosynthesis occurs mainly in the mitochondria, but there also exists an alternative synthesis route for CDP-diacylglycerol that takes place in the endoplasmic reticulum. This second route may supplement this pathway. All membrane-localized enzymes are coloured dark green in the image. First, dihydroxyacetone phosphate (or glycerone phosphate) from glycolysis is used by the cytosolic enzyme glycerol-3-phosphate dehydrogenase [NAD(+)] to synthesize sn-glycerol 3-phosphate. Second, the mitochondrial outer membrane enzyme glycerol-3-phosphate acyltransferase esterifies an acyl-group to the sn-1 position of sn-glycerol 3-phosphate to form 1-acyl-sn-glycerol 3-phosphate (lysophosphatidic acid or LPA). Third, the enzyme 1-acyl-sn-glycerol-3-phosphate acyltransferase converts LPA into phosphatidic acid (PA or 1,2-diacyl-sn-glycerol 3-phosphate) by esterifying an acyl-group to the sn-2 position of the glycerol backbone. PA is then transferred to the inner mitochondrial membrane to continue cardiolipin synthesis. Fourth, magnesium-dependent phosphatidate cytidylyltransferase catalyzes the conversion of PA into CDP-diacylglycerol. Fifth, CDP-diacylglycerol--glycerol-3-phosphate 3-phosphatidyltransferase synthesizes phosphatidylglycerophosphate (PGP). Sixth, phosphatidylglycerophosphatase and protein-tyrosine phosphatase dephosphorylates PGP to form phosphatidylglycerol (PG). Last, cardiolipin synthase catalyzes the synthesis of cardiolipin by transferring a phosphatidyl group from a second CDP-diacylglycerol to PG. It requires a divalent metal cation cofactor.

## Reactions and transport
1. NADH + Dihydroxyacetone phosphate + Hydrogen Ion => NAD + Glycerol 3-phosphate; catalyst: Glycerol-3-phosphate dehydrogenase [NAD(+)], cytoplasmic (Gpd1)
2. Palmityl-CoA + Glycerol 3-phosphate => Coenzyme A + LPA(16:0/0:0); catalyst: Glycerol-3-phosphate acyltransferase 1, mitochondrial (Gpam)
3. Oleoyl-CoA + LPA(16:0/0:0) => Coenzyme A + PA(16:0/18:1(9Z)); catalyst: 1-acyl-sn-glycerol-3-phosphate acyltransferase epsilon (Agpat5)
4. Transport: PA(16:0/18:1(9Z)) [Mitochondrial Outer Membrane] => PA(16:0/18:1(9Z)) [Mitochondrial Inner Membrane]
5. PA(16:0/18:1(9Z)) + Cytidine triphosphate => CDP-DG(16:0/18:1(9Z)) + Pyrophosphate; catalyst: Phosphatidate cytidylyltransferase 2 (Cds2); EC 2.7.7.41
6. CDP-DG(16:0/18:1(9Z)) + Glycerol 3-phosphate => Cytidine monophosphate + PGP(16:0/18:1(9Z)); catalyst: CDP-diacylglycerol--glycerol-3-phosphate 3-phosphatidyltransferase, mitochondrial (Pgs1); EC 2.7.8.5
7. Water + PGP(16:0/18:1(9Z)) => PG(16:0/18:1(9Z)) + Phosphate; catalyst: Phosphatidylglycerophosphatase and protein-tyrosine phosphatase 1 (Ptpmt1)
8. PG(16:0/18:1(9Z)) + CDP-DG(16:1(9Z)/18:1(9Z)) => Cytidine monophosphate + CL(16:0/18:1(9Z)/16:1(9Z)/18:1(9Z)); catalyst: Cardiolipin synthase (CMP-forming) (Crls1)

## Linked pathways
Glycolysis via Dihydroxyacetone phosphate

## Proteins
Glycerol-3-phosphate acyltransferase 1, mitochondrial (Gpam, Q61586); Phosphatidylglycerophosphatase and protein-tyrosine phosphatase 1 (Ptpmt1, Q66GT5); CDP-diacylglycerol--glycerol-3-phosphate 3-phosphatidyltransferase, mitochondrial (Pgs1, Q8BHF7); Phosphatidate cytidylyltransferase 2 (Cds2, Q99L43); 1-acyl-sn-glycerol-3-phosphate acyltransferase epsilon (Agpat5, Q9D1E8); Cardiolipin synthase (CMP-forming) (Crls1, Q80ZM8); Glycerol-3-phosphate dehydrogenase [NAD(+)], cytoplasmic (Gpd1, P13707)

## Metabolites
CDP-DG(16:0/18:1(9Z)); CDP-DG(16:1(9Z)/18:1(9Z)); CL(16:0/18:1(9Z)/16:1(9Z)/18:1(9Z)); Coenzyme A; Cytidine monophosphate; Cytidine triphosphate; Dihydroxyacetone phosphate; Glycerol 3-phosphate; Hydrogen Ion; LPA(16:0/0:0); NAD; NADH; Oleoyl-CoA; PA(16:0/18:1(9Z)); PG(16:0/18:1(9Z)); PGP(16:0/18:1(9Z)); Palmityl-CoA; Phosphate; Pyrophosphate; Water

## References
PMID 22409430